Path2Models BMID000000142531: genome-scale metabolic model of Alteromonas macleodii (strain English Channel 673)
Generated automatically from KEGG and MetaCyc with the SuBliMinaL Toolbox for the Path2Models project (PMID 24180668). The file also holds 1069 placeholder transport steps without genes, one for each metabolite, which are not listed.

The model has 1057 reactions, 2081 metabolites and 624 genes. Metabolites by compartment: intracellular 1025, extracellular 1023, biomass 33.
The model assigns no subsystems; reactions are grouped by the KEGG pathway of their KEGG reaction, so a group may be only a fragment of its pathway. Arrows are two-way because the pipeline did not curate directions.

Subsystems (reactions, genes):
- Purine metabolism: 77, 65
- Pyrimidine metabolism: 70, 47
- Arginine and proline metabolism: 40, 35
- Glycolysis / Gluconeogenesis: 38, 35
- Pyruvate metabolism: 36, 45
- Amino sugar and nucleotide sugar metabolism: 31, 28
- Phenylalanine, tyrosine and tryptophan biosynthesis: 31, 21
- Glycine, serine and threonine metabolism: 30, 28
- Alanine, aspartate and glutamate metabolism: 30, 29
- Valine, leucine and isoleucine degradation: 29, 26
- Fatty acid biosynthesis: 29, 17
- Carbon fixation pathways in prokaryotes: 28, 49
- Starch and sucrose metabolism: 27, 27
- Fatty acid degradation: 27, 12
- Citrate cycle (TCA cycle): 26, 32
- One carbon pool by folate: 26, 17
- Glycerophospholipid metabolism: 25, 17
- Folate biosynthesis: 25, 19
- Valine, leucine and isoleucine biosynthesis: 24, 14
- Methane metabolism: 23, 29
- Galactose metabolism: 23, 11
- Cysteine and methionine metabolism: 23, 21
- Pentose phosphate pathway: 22, 20
- Ubiquinone and other terpenoid-quinone biosynthesis: 22, 15
- Aminoacyl-tRNA biosynthesis: 22, 24
- Reactions with no subsystem: 21, 38
- Carbon fixation in photosynthetic organisms: 20, 19
- Glyoxylate and dicarboxylate metabolism: 20, 29
- Fatty acid elongation: 20, 13
- Porphyrin and chlorophyll metabolism: 20, 18
- Pantothenate and CoA biosynthesis: 19, 18
- Butanoate metabolism: 18, 26
- Propanoate metabolism: 17, 22
- Terpenoid backbone biosynthesis: 17, 14
- Nitrogen metabolism: 17, 14
- Histidine metabolism: 16, 15
- Chlorocyclohexane and chlorobenzene degradation: 16, 6
- Lysine biosynthesis: 15, 16
- Nicotinate and nicotinamide metabolism: 15, 12
- Biotin metabolism: 15, 12
- Peptidoglycan biosynthesis: 14, 10
- Glutathione metabolism: 13, 22
- Fluorobenzoate degradation: 13, 7
- Lipopolysaccharide biosynthesis: 13, 12
- Sulfur metabolism: 12, 14
- Fructose and mannose metabolism: 11, 9
- Biosynthesis of unsaturated fatty acids: 11, 13
- Phenylalanine metabolism: 11, 12
- Riboflavin metabolism: 11, 7
- Vitamin B6 metabolism: 11, 7
- Pentose and glucuronate interconversions: 10, 9
- Tryptophan metabolism: 10, 15
- Benzoate degradation: 10, 15
- Cyanoamino acid metabolism: 10, 13
- Tyrosine metabolism: 9, 8
- Glycerolipid metabolism: 8, 9
- Chloroalkane and chloroalkene degradation: 8, 6
- Selenocompound metabolism: 8, 8
- Xylene degradation: 8, 4
- Thiamine metabolism: 8, 6
- Inositol phosphate metabolism: 7, 5
- Lysine degradation: 7, 11
- Taurine and hypotaurine metabolism: 7, 14
- Streptomycin biosynthesis: 7, 7
- D-Glutamine and D-glutamate metabolism: 6, 8
- Toluene degradation: 6, 4
- C5-Branched dibasic acid metabolism: 5, 8
- Styrene degradation: 5, 5
- beta-Alanine metabolism: 5, 8
- Synthesis and degradation of ketone bodies: 4, 6
- Polyketide sugar unit biosynthesis: 4, 4
- Ether lipid metabolism: 4, 1
- Arachidonic acid metabolism: 4, 7
- Lipoic acid metabolism: 4, 2
- Phenylpropanoid biosynthesis: 4, 4
- Aminobenzoate degradation: 3, 7
- Glucosinolate biosynthesis: 3, 3
- Geraniol degradation: 3, 5
- D-Arginine and D-ornithine metabolism: 3, 1
- D-Alanine metabolism: 3, 3
- Butirosin and neomycin biosynthesis: 3, 2
- Sphingolipid metabolism: 3, 2
- Nitrotoluene degradation: 3, 3
- Penicillin and cephalosporin biosynthesis: 2, 2
- Novobiocin biosynthesis: 2, 4
- Isoquinoline alkaloid biosynthesis: 2, 3
- Tropane, piperidine and pyridine alkaloid biosynthesis: 2, 3
- Caprolactam degradation: 2, 4
- alpha-Linolenic acid metabolism: 2, 1
- Naphthalene degradation: 2, 1
- Limonene and pinene degradation: 2, 4
- Glycosphingolipid biosynthesis - ganglio series: 2, 1
- Retinol metabolism: 2, 1
- Glycosaminoglycan degradation: 2, 1
- Ascorbate and aldarate metabolism: 1, 1
- Benzoxazinoid biosynthesis: 1, 1
- Biosynthesis of vancomycin group antibiotics: 1, 1
- Tetracycline biosynthesis: 1, 4
- Aflatoxin biosynthesis: 1, 4
- Biosynthesis of type II polyketide products: 1, 1
- Linoleic acid metabolism: 1, 1
- Zeatin biosynthesis: 1, 1
- Biosynthesis of ansamycins: 1, 1
- Phosphonate and phosphinate metabolism: 1, 1

Biomass reaction BIOMASS_REACTION: glycine + L-tyrosine zwitterion + L-aspartate(1-) + L-lysinium(1+) + L-threonine zwitterion + L-isoleucine zwitterion + L-leucine zwitterion + L-valine zwitterion + L-argininium(1+) + L-asparagine zwitterion + glutamate(1-) + L-glutamine zwitterion + L-proline + L-histidine zwitterion + L-alanine zwitterion + L-serine + L-cysteine zwitterion + L-methionine zwitterion + L-phenylalanine + L-tryptophan zwitterion + AMP + GMP(3-) + CMP + UMP(2-) + dAMP + dGMP(2-) + dCMP(2-) + dTMP + glycogen + ATP => ADP + phosphate + biomass